One subsystem of Results_151006_Anaerobic_0.25_iMM904_NADcorrected_1127_FTHFLm_Rintala_Anaerobic (tlawrence3/Tasmanian-Devil), a genome-scale metabolic model of Saccharomyces cerevisiae S288C: 68 reactions and 31 genes.
The model file names no subsystems; reactions are grouped by the subsystem or pathway that their identifiers have in BiGG, VMH, KEGG or MetaCyc, so a group may be only a fragment of its pathway.

1. 2 hydroxybutyrate cotransport with proton
   2_Hydroxybutyrate [extracellular space] + H [extracellular space] ⇌ 2_Hydroxybutyrate [cytosol] + H [cytosol]

2. 2 methylbutyl transport  extracellular
   2 methylbutyl acetate [cytosol] → 2 methylbutyl acetate [extracellular space]

3. 2 Methylbutanal transport  extracellular
   2_methylbutyraldehyde [cytosol] ⇌ 2_methylbutyraldehyde [extracellular space]

4. 2 methyl 1 butanol transport  extracellular
   2 methyl 1 butanol [cytosol] ⇌ 2 methyl 1 butanol [extracellular space]

5. 2 methylpropanal transport  extracellular
   2_methylpropanal [cytosol] ⇌ 2_methylpropanal [extracellular space]

6. 2 phenylethanol reversible transport
   2_phenylethanol [extracellular space] ⇌ 2_phenylethanol [cytosol]

7. 2 Isopropylmalate transport  diffusion
   3 Carboxy 3 hydroxy 4 methylpentanoate [cytosol] ⇌ 3 Carboxy 3 hydroxy 4 methylpentanoate [extracellular space]

8. 3 methylbutanal transport  extracellular
   3_Methylbutanal [cytosol] ⇌ 3_Methylbutanal [extracellular space]

9. 3mop reversible trasport
   S 3 Methyl 2 oxopentanoate [extracellular space] ⇌ S 3 Methyl 2 oxopentanoate [cytosol]

10. L arabinitol transport via passive diffusion
   L_Arabinitol [extracellular space] ⇌ L_Arabinitol [cytosol]

11. Acetaldehyde reversible transport
   Acetaldehyde [extracellular space] ⇌ Acetaldehyde [cytosol]

12. Acetic ester transport  extracellular
   Acetic_ester [cytosol] → Acetic_ester [extracellular space]

13. L arabinoase extracellular transport
   L_Arabinose [extracellular space] ⇌ L_Arabinose [cytosol]

14. Citrate reversible transport via symport
   Citrate [extracellular space] + H [extracellular space] ⇌ Citrate [cytosol] + H [cytosol]

15. CO2 transporter via diffusion
   CO2 [extracellular space] ⇌ CO2 [cytosol]

16. L cysteine reversible transport via proton symport
   L_Cysteine [extracellular space] + H [extracellular space] ⇌ L_Cysteine [cytosol] + H [cytosol]
   Genes: GAP1 [YKR039W] or GNP1 [YDR508C] or BAP2 [YBR068C] or BAP3 [YDR046C] or TAT1 [YBR069C] or TAT2 [YOL020W]

17. Deoxyadenosine transport in via proton symport
   Deoxyadenosine [extracellular space] + H [extracellular space] → Deoxyadenosine [cytosol] + H [cytosol]

18. Deoxycytidine transport in via proton symport
   Deoxycytidine [extracellular space] + H [extracellular space] → Deoxycytidine [cytosol] + H [cytosol]

19. Deoxyguanosine transport in via proton symport
   Deoxyguanosine [extracellular space] + H [extracellular space] → Deoxyguanosine [cytosol] + H [cytosol]

20. Deoxyinosine transport in via proton symport
   Deoxyinosine [extracellular space] + H [extracellular space] → Deoxyinosine [cytosol] + H [cytosol]

21. DTTP reversible uniport
   dTTP [extracellular space] ⇌ dTTP [cytosol]

22. Deoxyuridine transport in via proton symport
   Deoxyuridine [extracellular space] + H [extracellular space] → Deoxyuridine [cytosol] + H [cytosol]

23. Ethanolamine transport via diffusion  extracellular
   Ethanolamine [extracellular space] ⇌ Ethanolamine [cytosol]

24. Ethanol reversible transport
   Ethanol [extracellular space] ⇌ Ethanol [cytosol]

25. Formate transport via diffusion
   Formate [extracellular space] ⇌ Formate [cytosol]

26. D glucosamine 6 phosphate reversible uniport
   D Glucosamine 6 phosphate [extracellular space] ⇌ D Glucosamine 6 phosphate [cytosol]

27. Glycoaldehydye reversible transport
   Glycolaldehyde [extracellular space] ⇌ Glycolaldehyde [cytosol]

28. Glucose transport  uniport
   D_Glucose [extracellular space] → D_Glucose [cytosol]
   Genes: HXT4 [YHR092C] or GAL2 [YLR081W] or HXT11 [YOL156W] or STL1 [YDR536W] or HXT1 [YHR094C] or HXT13 [YEL069C] or HXT15 [YDL245C] or HXT16 [YJR158W] or HXT10 [YFL011W] or HXT17 [YNR072W] or HXT2 [YMR011W] or HXT3 [YDR345C] or HXT5 [YHR096C] or HXT6 [YDR343C] or HXT7 [YDR342C] or HXT8 [YJL214W] or HXT9 [YJL219W]

29. Glyoxylate transport
   Glyoxylate [cytosol] ⇌ Glyoxylate [extracellular space]

30. Guanosine transport in via proton symport
   Guanosine [extracellular space] + H [extracellular space] → Guanosine [cytosol] + H [cytosol]

31. Oxidized glutathione irreversible uniport
   Oxidized_glutathione [extracellular space] → Oxidized_glutathione [cytosol]

32. H2O transport via diffusion
   H2O [extracellular space] ⇌ H2O [cytosol]
   Genes: AQY1 [YPR192W] or AQY2 [YLL052C]

33. Hexadecanoate  n C160  transport in via uniport
   Hexadecanoate n C160 [extracellular space] → Hexadecanoate n C160 [cytosol]

34. Hexadecenoate  n C161  transport in via uniport
   Hexadecenoate n C161 [extracellular space] → Hexadecenoate n C161 [cytosol]

35. Hypoxanthine reversible transport via proton symport
   H [extracellular space] + Hypoxanthine [extracellular space] ⇌ H [cytosol] + Hypoxanthine [cytosol]

36. Isoamyl acetate transport  extracellular
   isoamyl_acetate [cytosol] → isoamyl_acetate [extracellular space]

37. Isoamyl alcohol transport  extracellular
   Isoamyl_alcohol [cytosol] ⇌ Isoamyl_alcohol [extracellular space]

38. Isobutyl acetate transport  extracellular
   isobutyl_acetate [cytosol] → isobutyl_acetate [extracellular space]

39. Isobutyl alcohol transport  extracellular
   isobutyl_alcohol [cytosol] ⇌ isobutyl_alcohol [extracellular space]

40. Tryptophol transport  extracellular
   Indole 3 ethanol [cytosol] ⇌ Indole 3 ethanol [extracellular space]

41. Melibiose transport in via symport
   H [extracellular space] + Melibiose [extracellular space] → H [cytosol] + Melibiose [cytosol]

42. NADP transporter
   NADP+ [cytosol] ⇌ NADP+ [extracellular space]

43. Ammonia reversible transport
   Ammonium [extracellular space] ⇌ Ammonium [cytosol]
   Genes: MEP1 [YGR121C] or MEP2 [YNL142W] or MEP3 [YPR138C]

44. Nmntp
   H [extracellular space] + NMN [extracellular space] → H [cytosol] + NMN [cytosol]

45. O2 transport  diffusion
   O2 [extracellular space] ⇌ O2 [cytosol]

46. Oxaloacetate transport, EC 5.3.2.2
   Oxaloacetate [cytosol] ⇌ Oxaloacetate [extracellular space]

47. Octadecanoate  n C180  transport in via uniport
   octadecanoate n C180 [extracellular space] → octadecanoate n C180 [cytosol]

48. Octadecenoate  n C181  transport in via uniport
   octadecenoate n C181 [extracellular space] → octadecenoate n C181 [cytosol]

49. Octadecynoate  n C182  transport in via uniport
   octadecadienoate n C182 [extracellular space] → octadecadienoate n C182 [cytosol]

50. Phenylacetaldehyde transport  extracellular
   Phenylacetaldehyde [cytosol] ⇌ Phenylacetaldehyde [extracellular space]

51. PAP reversible uniport
   Adenosine 3 5 bisphosphate [extracellular space] ⇌ Adenosine 3 5 bisphosphate [cytosol]

52. Phenethyl acetate transport  extracellular
   Phenethyl_acetate [cytosol] → Phenethyl_acetate [extracellular space]

53. Pyruvate exchange  diffusion
   Pyruvate [cytosol] → Pyruvate [extracellular space]

54. Ribose transport in via proton symporter
   H [extracellular space] + D_Ribose [extracellular space] → H [cytosol] + D_Ribose [cytosol]

55. D sorbitol transport via passive diffusion
   D_Sorbitol [extracellular space] ⇌ D_Sorbitol [cytosol]

56. L sorbitol transport via passive diffusion
   L_Sorbitol [extracellular space] ⇌ L_Sorbitol [cytosol]

57. Sulfate irreversible uniport
   Sulfate [extracellular space] → Sulfate [cytosol]
   Genes: SUL1 [YBR294W] or SUL2 [YLR092W] or VSB1 [YGR125W]

58. L sorbose reversible transport
   L_Sorbose [extracellular space] ⇌ L_Sorbose [cytosol]

59. Succinate transport via proton symport
   H [extracellular space] + Succinate [extracellular space] ⇌ H [cytosol] + Succinate [cytosol]

60. Thymine reversible transport via proton antiport
   H [extracellular space] + Thymine [cytosol] ⇌ H [cytosol] + Thymine [extracellular space]

61. Trehalose transport in via proton symporter
   H [extracellular space] + Trehalose [extracellular space] → H [cytosol] + Trehalose [cytosol]

62. Fatty acid transport
   tetradecanoate n C140 [extracellular space] ⇌ tetradecanoate n C140 [cytosol]

63. Xanthine reversible transport
   Xanthine [extracellular space] ⇌ Xanthine [cytosol]

64. Xanthosine transport in via proton symport
   H [extracellular space] + Xanthosine [extracellular space] → H [cytosol] + Xanthosine [cytosol]

65. Xylitol transport via passive diffusion
   Xylitol [extracellular space] ⇌ Xylitol [cytosol]

66. D xylose reversible transport
   D_Xylose [extracellular space] ⇌ D_Xylose [cytosol]

67. Alpha ketoglutaratemalate transporter
   2_Oxoglutarate [cytosol] + L_Malate [extracellular space] ⇌ 2_Oxoglutarate [extracellular space] + L_Malate [cytosol]

68. 2 oxoglutarate reversible transport via symport
   2_Oxoglutarate [extracellular space] + H [extracellular space] ⇌ 2_Oxoglutarate [cytosol] + H [cytosol]

Genes: GAP1, GNP1, BAP2, BAP3, TAT1, TAT2, HXT4, GAL2, HXT11, STL1, HXT1, HXT13, HXT15, HXT16, HXT10, HXT17, HXT2, HXT3, HXT5, HXT6, HXT7, HXT8, HXT9, AQY1, AQY2, MEP1, MEP2, MEP3, SUL1, SUL2, VSB1

Subsystem: Transport, extracellular